Biosynthesis of secondary metabolites - Staphylococcus chromogenes (part 1 of 2)
KEGG pathway schr01110
Organism: Staphylococcus chromogenes (Prokaryotes > Bacteria > Bacilli > Staphylococcus)
Derived from the reference map by orthology, which does not show that the pathway is active here.
Class: Pathway map

C5 isoprenoid biosynthesis, non-mevalonate pathway (module M00096, complete in this genome)
(1) D-Glyceraldehyde 3-phosphate + Pyruvate <=> 1-Deoxy-D-xylulose 5-phosphate. Pyruvate + D-Glyceraldehyde 3-phosphate <=> 1-Deoxy-D-xylulose 5-phosphate + CO2 (R05636, EC 2.2.1.7). Catalysed by 1-deoxy-D-xylulose-5-phosphate synthase: DWB92_06485.
(2) 1-Deoxy-D-xylulose 5-phosphate <=> 2-C-Methyl-D-erythritol 4-phosphate. 2-C-Methyl-D-erythritol 4-phosphate + NADP+ <=> 1-Deoxy-D-xylulose 5-phosphate + NADPH + H+ (R05688, EC 1.1.1.267). Catalysed by 1-deoxy-D-xylulose-5-phosphate reductoisomerase: DWB92_07560.
(3) 2-C-Methyl-D-erythritol 4-phosphate <=> 4-(Cytidine 5'-diphospho)-2-C-methyl-D-erythritol. 2-C-Methyl-D-erythritol 4-phosphate + CTP <=> 4-(Cytidine 5'-diphospho)-2-C-methyl-D-erythritol + Diphosphate (R05633, EC 2.7.7.60). Catalysed by 2-C-methyl-D-erythritol 4-phosphate cytidylyltransferase: ispD (DWB92_11155).
(4) 4-(Cytidine 5'-diphospho)-2-C-methyl-D-erythritol <=> 2-Phospho-4-(cytidine 5'-diphospho)-2-C-methyl-D-erythritol. 4-(Cytidine 5'-diphospho)-2-C-methyl-D-erythritol + ATP <=> 2-Phospho-4-(cytidine 5'-diphospho)-2-C-methyl-D-erythritol + ADP (R05634, EC 2.7.1.148). Catalysed by 4-diphosphocytidyl-2-C-methyl-D-erythritol kinase: DWB92_11410.
(5) 2-Phospho-4-(cytidine 5'-diphospho)-2-C-methyl-D-erythritol <=> 2-C-Methyl-D-erythritol 2,4-cyclodiphosphate. 2-Phospho-4-(cytidine 5'-diphospho)-2-C-methyl-D-erythritol <=> 2-C-Methyl-D-erythritol 2,4-cyclodiphosphate + CMP (R05637, EC 4.6.1.12). Catalysed by 2-C-methyl-D-erythritol 2,4-cyclodiphosphate synthase: DWB92_11150.
(6) 2-C-Methyl-D-erythritol 2,4-cyclodiphosphate <=> 1-Hydroxy-2-methyl-2-butenyl 4-diphosphate. 2-C-Methyl-D-erythritol 2,4-cyclodiphosphate + 2 Reduced ferredoxin <=> 1-Hydroxy-2-methyl-2-butenyl 4-diphosphate + H2O + 2 Oxidized ferredoxin (R08689, EC 1.17.7.1). Catalysed by (E)-4-hydroxy-3-methylbut-2-enyl-diphosphate synthase: DWB92_06295. Alternatively: 1-Hydroxy-2-methyl-2-butenyl 4-diphosphate + H2O + Oxidized flavodoxin <=> 2-C-Methyl-D-erythritol 2,4-cyclodiphosphate + Reduced flavodoxin (R10859, EC 1.17.7.3). Catalysed by (E)-4-hydroxy-3-methylbut-2-enyl-diphosphate synthase: DWB92_06295.
(7) 1-Hydroxy-2-methyl-2-butenyl 4-diphosphate <=> Isopentenyl diphosphate. 1-Hydroxy-2-methyl-2-butenyl 4-diphosphate + 2 Reduced ferredoxin + 2 H+ <=> Isopentenyl diphosphate + 2 Oxidized ferredoxin + H2O (R05884, EC 1.17.7.4). Catalysed by 4-hydroxy-3-methylbut-2-en-1-yl diphosphate reductase: DWB92_06265.
(8) Isopentenyl diphosphate <=> Dimethylallyl diphosphate (R01123, EC 5.3.3.2). Catalysed by isopentenyl-diphosphate Delta-isomerase: DWB92_02515.

Siroheme biosynthesis, glutamyl-tRNA => siroheme (module M00846, complete in this genome)
(1) L-Glutamyl-tRNA(Glu) <=> (S)-4-Amino-5-oxopentanoate. L-Glutamyl-tRNA(Glu) + NADPH + H+ <=> (S)-4-Amino-5-oxopentanoate + tRNA(Glu) + NADP+ (R04109, EC 1.2.1.70). Catalysed by glutamyl-tRNA reductase: DWB92_05775.
(2) (S)-4-Amino-5-oxopentanoate <=> 5-Aminolevulinate. 5-Aminolevulinate <=> (S)-4-Amino-5-oxopentanoate (R02272, EC 5.4.3.8). Catalysed by glutamate-1-semialdehyde 2,1-aminomutase: DWB92_04430, hemL (DWB92_05800).
(3) 5-Aminolevulinate <=> Porphobilinogen. 2 5-Aminolevulinate <=> Porphobilinogen + 2 H2O (R00036, EC 4.2.1.24). Catalysed by porphobilinogen synthase: DWB92_05795.
(4) Porphobilinogen <=> Hydroxymethylbilane. 4 Porphobilinogen + H2O <=> Hydroxymethylbilane + 4 Ammonia (R00084, EC 2.5.1.61). Catalysed by hydroxymethylbilane synthase: DWB92_05785.
(5) Hydroxymethylbilane <=> Uroporphyrinogen III. Hydroxymethylbilane <=> Uroporphyrinogen III + H2O (R03165, EC 4.2.1.75). Catalysed by uroporphyrinogen-III synthase: DWB92_05790.
(6) Uroporphyrinogen III <=> Precorrin 2. 2 S-Adenosyl-L-methionine + Uroporphyrinogen III <=> 2 S-Adenosyl-L-homocysteine + Precorrin 2 (R03194, EC 2.1.1.107). Catalysed by uroporphyrin-III C-methyltransferase: cobA (DWB92_01525).
(7) Precorrin 2 <=> Sirohydrochlorin. Precorrin 2 + NAD+ <=> Sirohydrochlorin + NADH + H+ (R03947, EC 1.3.1.76). Catalysed by precorrin-2 dehydrogenase: DWB92_02260.
(8) Sirohydrochlorin <=> Siroheme. Siroheme + 2 H+ <=> Fe2+ + Sirohydrochlorin (R02864, EC 4.99.1.4). Catalysed by sirohydrochlorin ferrochelatase: DWB92_02255.

Shikimate pathway, phosphoenolpyruvate + erythrose-4P => chorismate (module M00022, complete in this genome)
(1) Phosphoenolpyruvate + D-Erythrose 4-phosphate <=> 2-Dehydro-3-deoxy-D-arabino-heptonate 7-phosphate. Phosphoenolpyruvate + D-Erythrose 4-phosphate + H2O <=> 2-Dehydro-3-deoxy-D-arabino-heptonate 7-phosphate + Orthophosphate (R01826, EC 2.5.1.54). Catalysed by 3-deoxy-7-phosphoheptulonate synthase / chorismate mutase: aroF (DWB92_05475).
(2) 2-Dehydro-3-deoxy-D-arabino-heptonate 7-phosphate <=> 3-Dehydroquinate. 2-Dehydro-3-deoxy-D-arabino-heptonate 7-phosphate <=> 3-Dehydroquinate + Orthophosphate (R03083, EC 4.2.3.4). Catalysed by 3-dehydroquinate synthase: DWB92_06705.
(3) 3-Dehydroquinate <=> 3-Dehydroshikimate. 3-Dehydroquinate <=> 3-Dehydroshikimate + H2O (R03084, EC 4.2.1.10). Catalysed by 3-dehydroquinate dehydratase I: aroD (DWB92_09865).
(4) 3-Dehydroshikimate <=> Shikimate. Shikimate + NADP+ <=> 3-Dehydroshikimate + NADPH + H+ (R02413, EC 1.1.1.25). Catalysed by shikimate dehydrogenase: aroE (DWB92_06080).
(5) Shikimate <=> Shikimate 3-phosphate. ATP + Shikimate <=> ADP + Shikimate 3-phosphate (R02412, EC 2.7.1.71). Catalysed by shikimate kinase: DWB92_06400.
(6) Shikimate 3-phosphate <=> 5-O-(1-Carboxyvinyl)-3-phosphoshikimate. Phosphoenolpyruvate + Shikimate 3-phosphate <=> Orthophosphate + 5-O-(1-Carboxyvinyl)-3-phosphoshikimate (R03460, EC 2.5.1.19). Catalysed by 3-phosphoshikimate 1-carboxyvinyltransferase: aroA (DWB92_06710).
(7) 5-O-(1-Carboxyvinyl)-3-phosphoshikimate <=> Chorismate. 5-O-(1-Carboxyvinyl)-3-phosphoshikimate <=> Chorismate + Orthophosphate (R01714, EC 4.2.3.5). Catalysed by chorismate synthase: DWB92_06700.

Tryptophan biosynthesis, chorismate => tryptophan (module M00023, complete in this genome)
(1) Chorismate <=> Anthranilate. Chorismate + Ammonia <=> Anthranilate + Pyruvate + H2O (R00985, EC 4.1.3.27). Catalysed by anthranilate synthase component I: DWB92_02040; anthranilate synthase component II: DWB92_02045. Alternatively: Chorismate + L-Glutamine <=> Anthranilate + Pyruvate + L-Glutamate (R00986, EC 4.1.3.27). Catalysed by anthranilate synthase component I: DWB92_02040; anthranilate synthase component II: DWB92_02045.
(2) Anthranilate <=> N-(5-Phospho-D-ribosyl)anthranilate. N-(5-Phospho-D-ribosyl)anthranilate + Diphosphate <=> Anthranilate + 5-Phospho-alpha-D-ribose 1-diphosphate (R01073, EC 2.4.2.18). Catalysed by anthranilate phosphoribosyltransferase: trpD (DWB92_02050).
(3) N-(5-Phospho-D-ribosyl)anthranilate <=> 1-(2-Carboxyphenylamino)-1-deoxy-D-ribulose 5-phosphate (R03509, EC 5.3.1.24). Catalysed by phosphoribosylanthranilate isomerase: DWB92_02060.
(4) 1-(2-Carboxyphenylamino)-1-deoxy-D-ribulose 5-phosphate <=> Indoleglycerol phosphate. 1-(2-Carboxyphenylamino)-1-deoxy-D-ribulose 5-phosphate <=> Indoleglycerol phosphate + CO2 + H2O (R03508, EC 4.1.1.48). Catalysed by indole-3-glycerol phosphate synthase: DWB92_02055.
(5) Indoleglycerol phosphate <=> L-Tryptophan. L-Serine + Indoleglycerol phosphate <=> L-Tryptophan + D-Glyceraldehyde 3-phosphate + H2O (R02722, EC 4.2.1.20). Catalysed by tryptophan synthase alpha chain: DWB92_02070; tryptophan synthase beta chain: trpB (DWB92_02065).

C10-C20 isoprenoid biosynthesis, bacteria (module M00364, complete in this genome)
(1) Dimethylallyl diphosphate + Isopentenyl diphosphate <=> Geranyl diphosphate. Dimethylallyl diphosphate + Isopentenyl diphosphate <=> Diphosphate + Geranyl diphosphate (R01658, EC 2.5.1.1). Catalysed by geranylgeranyl diphosphate synthase, type II: DWB92_06480.
(2) Geranyl diphosphate + Isopentenyl diphosphate <=> trans,trans-Farnesyl diphosphate. Geranyl diphosphate + Isopentenyl diphosphate <=> Diphosphate + trans,trans-Farnesyl diphosphate (R02003, EC 2.5.1.10). Catalysed by geranylgeranyl diphosphate synthase, type II: DWB92_06480.
(3) trans,trans-Farnesyl diphosphate + Isopentenyl diphosphate <=> Geranylgeranyl diphosphate. trans,trans-Farnesyl diphosphate + Isopentenyl diphosphate <=> Diphosphate + Geranylgeranyl diphosphate (R02061, EC 2.5.1.29). Catalysed by geranylgeranyl diphosphate synthase, type II: DWB92_06480.

Staphyloferrin A biosynthesis, L-ornithine => staphyloferrin A (module M00876, complete in this genome)
(1) L-Ornithine <=> D-Ornithine (R00672, EC 5.1.1.12). Catalysed by ornithine racemase: DWB92_03210.
(2) D-Ornithine + Citrate <=> N5-Citryl-D-ornithine. D-Ornithine + Citrate + ATP <=> N5-Citryl-D-ornithine + AMP + Diphosphate (R12353, EC 6.3.2.58). Catalysed by D-ornithine---citrate ligase: DWB92_03195.
(3) N5-Citryl-D-ornithine + Citrate <=> Staphyloferrin A. N5-Citryl-D-ornithine + Citrate + ATP <=> Staphyloferrin A + AMP + Diphosphate (R12354, EC 6.3.2.57). Catalysed by staphyloferrin A synthase: DWB92_03205.

Histidine biosynthesis, PRPP => histidine (module M00026, partly present)
(1) 5-Phospho-alpha-D-ribose 1-diphosphate <=> 1-(5-Phospho-D-ribosyl)-ATP. 1-(5-Phospho-D-ribosyl)-ATP + Diphosphate <=> ATP + 5-Phospho-alpha-D-ribose 1-diphosphate (R01071, EC 2.4.2.17). Catalysed by ATP phosphoribosyltransferase: DWB92_01475.
(2) 1-(5-Phospho-D-ribosyl)-ATP <=> Phosphoribosyl-AMP. 1-(5-Phospho-D-ribosyl)-ATP + H2O <=> Phosphoribosyl-AMP + Diphosphate (R04035, EC 3.6.1.31). Catalysed by phosphoribosyl-AMP cyclohydrolase / phosphoribosyl-ATP pyrophosphohydrolase: DWB92_01440.
(3) Phosphoribosyl-AMP <=> 5-(5-Phospho-D-ribosylaminoformimino)-1-(5-phosphoribosyl)-imidazole-4-carboxamide. Phosphoribosyl-AMP + H2O <=> 5-(5-Phospho-D-ribosylaminoformimino)-1-(5-phosphoribosyl)-imidazole-4-carboxamide (R04037, EC 3.5.4.19). Catalysed by phosphoribosyl-AMP cyclohydrolase / phosphoribosyl-ATP pyrophosphohydrolase: DWB92_01440.
(4) 5-(5-Phospho-D-ribosylaminoformimino)-1-(5-phosphoribosyl)-imidazole-4-carboxamide <=> N-(5'-Phospho-D-1'-ribulosylformimino)-5-amino-1-(5''-phospho-D-ribosyl)-4-imidazolecarboxamide (R04640, EC 5.3.1.16). Catalysed by phosphoribosylformimino-5-aminoimidazole carboxamide ribotide isomerase: DWB92_01450.
(5) N-(5'-Phospho-D-1'-ribulosylformimino)-5-amino-1-(5''-phospho-D-ribosyl)-4-imidazolecarboxamide <=> D-erythro-1-(Imidazol-4-yl)glycerol 3-phosphate. N-(5'-Phospho-D-1'-ribulosylformimino)-5-amino-1-(5''-phospho-D-ribosyl)-4-imidazolecarboxamide + L-Glutamine <=> D-erythro-1-(Imidazol-4-yl)glycerol 3-phosphate + 1-(5'-Phosphoribosyl)-5-amino-4-imidazolecarboxamide + L-Glutamate (R04558, EC 4.3.2.10). Catalysed by imidazole glycerol-phosphate synthase subunit HisF: DWB92_01445; imidazole glycerol-phosphate synthase subunit HisH: DWB92_01455.
(6) D-erythro-1-(Imidazol-4-yl)glycerol 3-phosphate <=> 3-(Imidazol-4-yl)-2-oxopropyl phosphate. D-erythro-1-(Imidazol-4-yl)glycerol 3-phosphate <=> 3-(Imidazol-4-yl)-2-oxopropyl phosphate + H2O (R03457, EC 4.2.1.19). Catalysed by imidazoleglycerol-phosphate dehydratase: DWB92_01460.
(7) 3-(Imidazol-4-yl)-2-oxopropyl phosphate <=> L-Histidinol phosphate. L-Histidinol phosphate + 2-Oxoglutarate <=> 3-(Imidazol-4-yl)-2-oxopropyl phosphate + L-Glutamate (R03243, EC 2.6.1.9). Catalysed by histidinol-phosphate aminotransferase: DWB92_01465, hisC (DWB92_10255).
(8) L-Histidinol phosphate <=> L-Histidinol. Reaction R03013. No gene is listed for this step.
(9) L-Histidinol <=> L-Histidinal. L-Histidinol + NAD+ <=> L-Histidinal + NADH + H+ (R03012, EC 1.1.1.23). Catalysed by histidinol dehydrogenase: hisD (DWB92_01470).
(10) L-Histidinal <=> L-Histidine. L-Histidinal + H2O + NAD+ <=> L-Histidine + NADH + H+ (R01163, EC 1.1.1.23). Catalysed by histidinol dehydrogenase: hisD.

Menaquinone biosynthesis, chorismate (+ polyprenyl-PP) => menaquinol (module M00116, partly present)
(1) Chorismate <=> Isochorismate (R01717, EC 5.4.4.2). Catalysed by menaquinone-specific isochorismate synthase: DWB92_08615.
(2) Isochorismate <=> 2-Succinyl-5-enolpyruvyl-6-hydroxy-3-cyclohexene-1-carboxylate. Reaction R08165. No gene is listed for this step.
(3) 2-Succinyl-5-enolpyruvyl-6-hydroxy-3-cyclohexene-1-carboxylate <=> (1R,6R)-6-Hydroxy-2-succinylcyclohexa-2,4-diene-1-carboxylate. 2-Succinyl-5-enolpyruvyl-6-hydroxy-3-cyclohexene-1-carboxylate <=> (1R,6R)-6-Hydroxy-2-succinylcyclohexa-2,4-diene-1-carboxylate + Pyruvate (R08166, EC 4.2.99.20). Catalysed by 2-succinyl-6-hydroxy-2,4-cyclohexadiene-1-carboxylate synthase: menH (DWB92_08605).
(4) (1R,6R)-6-Hydroxy-2-succinylcyclohexa-2,4-diene-1-carboxylate <=> 2-Succinylbenzoate. 2-Succinylbenzoate + H2O <=> (1R,6R)-6-Hydroxy-2-succinylcyclohexa-2,4-diene-1-carboxylate (R04031, EC 4.2.1.113). Catalysed by o-succinylbenzoate synthase: menC (DWB92_05225).
(5) 2-Succinylbenzoate <=> 2-Succinylbenzoyl-CoA. ATP + 2-Succinylbenzoate + CoA <=> AMP + Diphosphate + 2-Succinylbenzoyl-CoA (R04030, EC 6.2.1.26). Catalysed by o-succinylbenzoate---CoA ligase: menE (DWB92_05220).
(6) 2-Succinylbenzoyl-CoA <=> 1,4-Dihydroxy-2-naphthoyl-CoA. 2-Succinylbenzoyl-CoA <=> 1,4-Dihydroxy-2-naphthoyl-CoA + H2O (R07263, EC 4.1.3.36). Catalysed by naphthoate synthase: DWB92_08600.
(7) 1,4-Dihydroxy-2-naphthoyl-CoA <=> 1,4-Dihydroxy-2-naphthoate. 1,4-Dihydroxy-2-naphthoyl-CoA + H2O <=> 1,4-Dihydroxy-2-naphthoate + CoA (R07262, EC 3.1.2.28). Catalysed by 1,4-dihydroxy-2-naphthoyl-CoA hydrolase: DWB92_09320.
(8) 1,4-Dihydroxy-2-naphthoate + all-trans-Polyprenyl diphosphate <=> Demethylmenaquinol. Reaction R10757. No gene is listed for this step.
(9) Demethylmenaquinol <=> Menaquinol. Demethylmenaquinol + S-Adenosyl-L-methionine <=> Menaquinol + S-Adenosyl-L-homocysteine (R09736, EC 2.1.1.163). Catalysed by demethylmenaquinone methyltransferase / 2-methoxy-6-polyprenyl-1,4-benzoquinol methylase: DWB92_06685.

Heme biosynthesis, plants and bacteria, glutamate => heme (module M00121, partly present)
(1) L-Glutamate <=> L-Glutamyl-tRNA(Glu). Reaction R05578. No gene is listed for this step.
(2) L-Glutamyl-tRNA(Glu) <=> (S)-4-Amino-5-oxopentanoate. Reaction R04109 (DWB92_05775), as in step 1 of module M00846.
(3) (S)-4-Amino-5-oxopentanoate <=> 5-Aminolevulinate. Reaction R02272 (DWB92_04430, hemL), as in step 2 of module M00846.
(4) 5-Aminolevulinate <=> Porphobilinogen. Reaction R00036 (DWB92_05795), as in step 3 of module M00846.
(5) Porphobilinogen <=> Hydroxymethylbilane. Reaction R00084 (DWB92_05785), as in step 4 of module M00846.
(6) Hydroxymethylbilane <=> Uroporphyrinogen III. Reaction R03165 (DWB92_05790), as in step 5 of module M00846.
(7) Uroporphyrinogen III <=> Coproporphyrinogen III. Uroporphyrinogen III <=> Coproporphyrinogen III + 4 CO2 (R03197, EC 4.1.1.37). Catalysed by uroporphyrinogen decarboxylase: DWB92_04805.
(8) Coproporphyrinogen III <=> Protoporphyrinogen IX. Reaction R03220 or R06895. No gene is listed for this step.
(9) Protoporphyrinogen IX => Protoporphyrin. Reaction R03222 or R09489 or R12605. No gene is listed for this step.
(10) Protoporphyrin <=> Heme. Protoporphyrin + Fe2+ <=> Heme + 2 H+ (R00310, EC 4.98.1.1). Catalysed by protoporphyrin/coproporphyrin ferrochelatase: hemH (DWB92_04810).

Lysine biosynthesis, DAP aminotransferase pathway, aspartate => lysine (module M00527, partly present)
(1) L-Aspartate <=> 4-Phospho-L-aspartate. ATP + L-Aspartate <=> ADP + 4-Phospho-L-aspartate (R00480, EC 2.7.2.4). Catalysed by aspartate kinase: DWB92_07240.
(2) 4-Phospho-L-aspartate <=> L-Aspartate 4-semialdehyde. L-Aspartate 4-semialdehyde + Orthophosphate + NADP+ <=> 4-Phospho-L-aspartate + NADPH + H+ (R02291, EC 1.2.1.11). Catalysed by aspartate-semialdehyde dehydrogenase: DWB92_07010.
(3) L-Aspartate 4-semialdehyde <=> (2S,4S)-4-Hydroxy-2,3,4,5-tetrahydrodipicolinate. L-Aspartate 4-semialdehyde + Pyruvate <=> (2S,4S)-4-Hydroxy-2,3,4,5-tetrahydrodipicolinate + H2O (R10147, EC 4.3.3.7). Catalysed by 4-hydroxy-tetrahydrodipicolinate synthase: DWB92_07005.
(4) (2S,4S)-4-Hydroxy-2,3,4,5-tetrahydrodipicolinate <=> 2,3,4,5-Tetrahydrodipicolinate. 2,3,4,5-Tetrahydrodipicolinate + NAD+ + H2O <=> (2S,4S)-4-Hydroxy-2,3,4,5-tetrahydrodipicolinate + NADH + H+ (R04198, EC 1.17.1.8). Catalysed by 4-hydroxy-tetrahydrodipicolinate reductase: DWB92_07000. Alternatively: 2,3,4,5-Tetrahydrodipicolinate + NADP+ + H2O <=> (2S,4S)-4-Hydroxy-2,3,4,5-tetrahydrodipicolinate + NADPH + H+ (R04199, EC 1.17.1.8). Catalysed by 4-hydroxy-tetrahydrodipicolinate reductase: DWB92_07000.
(5) 2,3,4,5-Tetrahydrodipicolinate <=> LL-2,6-Diaminoheptanedioate. Reaction R07613. No gene is listed for this step.
(6) LL-2,6-Diaminoheptanedioate <=> meso-2,6-Diaminoheptanedioate. Reaction R02735. No gene is listed for this step.
(7) meso-2,6-Diaminoheptanedioate <=> L-Lysine. meso-2,6-Diaminoheptanedioate <=> L-Lysine + CO2 (R00451, EC 4.1.1.20). Catalysed by diaminopimelate decarboxylase: lysA (DWB92_06980).

Valine/isoleucine biosynthesis, pyruvate => valine / 2-oxobutanoate => isoleucine (module M00019, partly present)
(1) Pyruvate <=> (S)-2-Acetolactate. (S)-2-Acetolactate + CO2 <=> 2 Pyruvate (R00226, EC 2.2.1.6). Catalysed by acetolactate synthase I/II/III large subunit: ilvB (DWB92_03830); acetolactate synthase I/III small subunit: ilvN (DWB92_03825).
(2) (S)-2-Acetolactate <=> 3-Hydroxy-3-methyl-2-oxobutanoic acid (R05071, EC 1.1.1.86). Catalysed by ketol-acid reductoisomerase: DWB92_03820.
(3) 3-Hydroxy-3-methyl-2-oxobutanoic acid <=> (R)-2,3-Dihydroxy-3-methylbutanoate. (R)-2,3-Dihydroxy-3-methylbutanoate + NADP+ <=> 3-Hydroxy-3-methyl-2-oxobutanoic acid + NADPH + H+ (R04440, EC 1.1.1.86). Catalysed by ketol-acid reductoisomerase: DWB92_03820.
- Alternative to steps 2-3: (S)-2-Acetolactate => (R)-2,3-Dihydroxy-3-methylbutanoate. (R)-2,3-Dihydroxy-3-methylbutanoate + NADP+ <=> (S)-2-Acetolactate + NADPH + H+ (R04439, EC 1.1.1.86). Catalysed by ketol-acid reductoisomerase: DWB92_03820.
(4) (R)-2,3-Dihydroxy-3-methylbutanoate <=> 3-Methyl-2-oxobutanoic acid. Reaction R04441. No gene is listed for this step.
(5) 3-Methyl-2-oxobutanoic acid <=> L-Valine. Reaction R01214. No gene is listed for this step.
(6) New starting compound: 2-Oxobutanoate <=> (S)-2-Aceto-2-hydroxybutanoate. Pyruvate + 2-Oxobutanoate <=> (S)-2-Aceto-2-hydroxybutanoate + CO2 (R08648, EC 2.2.1.6). Catalysed by acetolactate synthase I/II/III large subunit: ilvB; acetolactate synthase I/III small subunit: ilvN.
(7) (S)-2-Aceto-2-hydroxybutanoate <=> (R)-3-Hydroxy-3-methyl-2-oxopentanoate (R05069, EC 1.1.1.86). Catalysed by ketol-acid reductoisomerase: DWB92_03820.
(8) (R)-3-Hydroxy-3-methyl-2-oxopentanoate <=> (R)-2,3-Dihydroxy-3-methylpentanoate. (R)-2,3-Dihydroxy-3-methylpentanoate + NADP+ <=> (R)-3-Hydroxy-3-methyl-2-oxopentanoate + NADPH + H+ (R05068, EC 1.1.1.86). Catalysed by ketol-acid reductoisomerase: DWB92_03820.
(9) (R)-2,3-Dihydroxy-3-methylpentanoate <=> (S)-3-Methyl-2-oxopentanoic acid. Reaction R05070. No gene is listed for this step.
(10) (S)-3-Methyl-2-oxopentanoic acid <=> L-Isoleucine. Reaction R02199. No gene is listed for this step.

Threonine biosynthesis, aspartate => homoserine => threonine (module M00018, partly present)
(1) L-Aspartate <=> 4-Phospho-L-aspartate. Reaction R00480 (DWB92_07240), as in step 1 of module M00527.
(2) 4-Phospho-L-aspartate <=> L-Aspartate 4-semialdehyde. Reaction R02291 (DWB92_07010), as in step 2 of module M00527.
(3) L-Aspartate 4-semialdehyde <=> L-Homoserine. L-Homoserine + NAD+ <=> L-Aspartate 4-semialdehyde + NADH + H+ (R01773, EC 1.1.1.3). Catalysed by homoserine dehydrogenase: DWB92_07235. Alternatively: L-Homoserine + NADP+ <=> L-Aspartate 4-semialdehyde + NADPH + H+ (R01775, EC 1.1.1.3). Catalysed by homoserine dehydrogenase: DWB92_07235.
(4) L-Homoserine <=> O-Phospho-L-homoserine. ATP + L-Homoserine <=> ADP + O-Phospho-L-homoserine (R01771, EC 2.7.1.39). Catalysed by homoserine kinase: DWB92_07225.
(5) O-Phospho-L-homoserine <=> L-Threonine. Reaction R01466. No gene is listed for this step.

Staphyloxanthin biosynthesis, bacteria, farnesyl-PP => staphyloxanthin (module M01038, partly present)
(1) trans,trans-Farnesyl diphosphate <=> Presqualene diphosphate. 2 trans,trans-Farnesyl diphosphate <=> Diphosphate + Presqualene diphosphate (R00702, EC 2.5.1.96). Catalysed by 4,4'-diapophytoene synthase: DWB92_00430.
(2) Presqualene diphosphate <=> 4,4'-Diapophytoene. Presqualene diphosphate <=> 4,4'-Diapophytoene + Diphosphate (R09793, EC 2.5.1.96). Catalysed by 4,4'-diapophytoene synthase: DWB92_00430.
(3) 4,4'-Diapophytoene <=> 4,4'-Diaponeurosporene. 4,4'-Diapophytoene + 3 FAD <=> 4,4'-Diaponeurosporene + 3 FADH2 (R07653, EC 1.3.8.2). Catalysed by 4,4'-diapophytoene desaturase: crtI (DWB92_00435).
(4) 4,4'-Diaponeurosporene => 4,4'-Diaponeurosporen-4-al. Reaction R09727. No gene is listed for this step.
(5) 4,4'-Diaponeurosporen-4-al => 4,4'-Diaponeurosporenic acid. 4,4'-Diaponeurosporen-4-al + Reduced acceptor + Oxygen <=> 4,4'-Diaponeurosporenic acid + Acceptor + H2O (R09728, EC 1.2.99.-). Catalysed by 4,4'-diapolycopenoate synthase / 4,4'-diaponeurosporenal dehydrogenase: DWB92_04145.
(6) 4,4'-Diaponeurosporenic acid <=> Glucosyl-4,4'-diaponeurosporenoate (R07655, EC 2.4.1.-). Catalysed by 4,4'-diaponeurosporenoate glycosyltransferase: DWB92_00425.
(7) Glucosyl-4,4'-diaponeurosporenoate <=> Staphyloxanthin (R07656, EC 2.3.1.-). Catalysed by glycosyl-4,4'-diaponeurosporenoate acyltransferase: DWB92_00415.

Pantothenate biosynthesis, valine/L-aspartate => pantothenate (module M00119, partly present)
(1) L-Valine <=> 3-Methyl-2-oxobutanoic acid. Reaction R01214. No gene is listed for this step.
(2) 3-Methyl-2-oxobutanoic acid <=> 2-Dehydropantoate. 5,10-Methylenetetrahydrofolate + 3-Methyl-2-oxobutanoic acid + H2O <=> Tetrahydrofolate + 2-Dehydropantoate (R01226, EC 2.1.2.11). Catalysed by 3-methyl-2-oxobutanoate hydroxymethyltransferase: panB (DWB92_11660).
(3) 2-Dehydropantoate <=> (R)-Pantoate. (R)-Pantoate + NADP+ <=> 2-Dehydropantoate + NADPH + H+ (R02472, EC 1.1.1.169). Catalysed by 2-dehydropantoate 2-reductase: DWB92_01230, DWB92_11665.
(4) New starting compound: L-Aspartate <=> beta-Alanine. L-Aspartate <=> beta-Alanine + CO2 (R00489, EC 4.1.1.11). Catalysed by aspartate 1-decarboxylase: panD (DWB92_11650).
(5) (R)-Pantoate + beta-Alanine <=> Pantothenate. ATP + (R)-Pantoate + beta-Alanine <=> AMP + Diphosphate + Pantothenate (R02473, EC 6.3.2.1). Catalysed by pantoate--beta-alanine ligase: DWB92_11655.

Leucine biosynthesis, 2-oxoisovalerate => 2-oxoisocaproate (module M00432, partly present)
(1) 3-Methyl-2-oxobutanoic acid + Acetyl-CoA <=> alpha-Isopropylmalate. alpha-Isopropylmalate + CoA <=> Acetyl-CoA + 3-Methyl-2-oxobutanoic acid + H2O (R01213, EC 2.3.3.13). Catalysed by 2-isopropylmalate synthase: DWB92_03815.
(2) alpha-Isopropylmalate <=> (2R,3S)-3-Isopropylmalate. alpha-Isopropylmalate <=> 2-Isopropylmaleate + H2O (R03968, EC 4.2.1.33). Catalysed by 3-isopropylmalate/(R)-2-methylmalate dehydratase small subunit: leuD (DWB92_03800). Then: (2R,3S)-3-Isopropylmalate <=> 2-Isopropylmaleate + H2O (R04001, EC 4.2.1.33). Catalysed by 3-isopropylmalate/(R)-2-methylmalate dehydratase small subunit: leuD.
(3) (2R,3S)-3-Isopropylmalate => 4-Methyl-2-oxopentanoate. (2R,3S)-3-Isopropylmalate + NAD+ <=> (2S)-2-Isopropyl-3-oxosuccinate + NADH + H+ (R04426, EC 1.1.1.85). Catalysed by 3-isopropylmalate dehydrogenase: leuB (DWB92_03810). Then: 4-Methyl-2-oxopentanoate + CO2 <=> (2S)-2-Isopropyl-3-oxosuccinate (R01652). Non-enzymatic.

Ornithine-ammonia cycle (module M00978, partly present)
(1) Ammonia <=> L-Glutamine. ATP + L-Glutamate + Ammonia <=> ADP + Orthophosphate + L-Glutamine (R00253, EC 6.3.1.2). Catalysed by glutamine synthetase: glnA (DWB92_07300).
(2) L-Glutamine <=> Carbamoyl phosphate. Reaction R00575. No gene is listed for this step.
(3) Carbamoyl phosphate <=> L-Citrulline. Carbamoyl phosphate + L-Ornithine <=> Orthophosphate + L-Citrulline (R01398, EC 2.1.3.3). Catalysed by ornithine carbamoyltransferase: argF (DWB92_00795), DWB92_01435.
(4) L-Citrulline <=> N-(L-Arginino)succinate. ATP + L-Citrulline + L-Aspartate <=> AMP + Diphosphate + N-(L-Arginino)succinate (R01954, EC 6.3.4.5). Catalysed by argininosuccinate synthase: DWB92_09225.
(5) N-(L-Arginino)succinate <=> L-Arginine. N-(L-Arginino)succinate <=> Fumarate + L-Arginine (R01086, EC 4.3.2.1). Catalysed by argininosuccinate lyase: argH (DWB92_09230).
(6) L-Arginine <=> CO2 + Ammonia. Reaction R13308. No gene is listed for this step.

Phenylalanine biosynthesis, chorismate => phenylpyruvate => phenylalanine (module M00024, partly present)
(1) Chorismate <=> Prephenate (R01715, EC 5.4.99.5). Catalysed by chorismate mutase: DWB92_05870; 3-deoxy-7-phosphoheptulonate synthase / chorismate mutase: aroF.
(2) Prephenate <=> Phenylpyruvate. Prephenate <=> Phenylpyruvate + H2O + CO2 (R01373, EC 4.2.1.51). Catalysed by prephenate dehydratase: DWB92_04170.
(3) Phenylpyruvate <=> L-Phenylalanine. L-Phenylalanine + 2-Oxoglutarate <=> Phenylpyruvate + L-Glutamate (R00694, EC 2.6.1.9). Catalysed by histidinol-phosphate aminotransferase: DWB92_01465, hisC.

Further reactions
- Acetyl-CoA <=> Acetoacetyl-CoA. 2 Acetyl-CoA <=> CoA + Acetoacetyl-CoA (R00238, EC 2.3.1.9). Catalysed by acetyl-CoA C-acetyltransferase: DWB92_10925.
- 2-Phosphoglycolate <=> Glycolate. 2-Phosphoglycolate + H2O <=> Glycolate + Orthophosphate (R01334, EC 3.1.3.18). Catalysed by phosphoglycolate phosphatase: DWB92_10990.
- Hydrogen peroxide <=> Oxygen. 2 Hydrogen peroxide <=> Oxygen + 2 H2O (R00009, EC 1.11.1.6). Catalysed by catalase: DWB92_01935, DWB92_07205.
- Hydroxypyruvate <=> D-Glycerate. D-Glycerate + NAD+ <=> Hydroxypyruvate + NADH + H+ (R01388, EC 1.1.1.26). Catalysed by glyoxylate reductase: DWB92_09435.
- Glycine <=> Ammonia. Glycine + Tetrahydrofolate + NAD+ <=> 5,10-Methylenetetrahydrofolate + Ammonia + CO2 + NADH + H+ (R01221, EC 1.4.1.27). Catalysed by glycine cleavage system P protein (glycine dehydrogenase) subunit 1: DWB92_06410; glycine cleavage system P protein (glycine dehydrogenase) subunit 2: DWB92_06415; dihydrolipoyl dehydrogenase: lpdA (DWB92_06510), lpdA (DWB92_08315); glycine cleavage system T protein (aminomethyltransferase): gcvT (DWB92_06405); glycine cleavage system H protein: gcvH (DWB92_09845).
- 2,5-Diamino-6-(5-phospho-D-ribosylamino)pyrimidin-4(3H)-one <=> 5-Amino-6-(5'-phosphoribosylamino)uracil. 2,5-Diamino-6-(5-phospho-D-ribosylamino)pyrimidin-4(3H)-one + H2O <=> 5-Amino-6-(5'-phosphoribosylamino)uracil + Ammonia (R03459, EC 3.5.4.26). Catalysed by diaminohydroxyphosphoribosylaminopyrimidine deaminase / 5-amino-6-(5-phosphoribosylamino)uracil reductase: ribD (DWB92_05315).
- 5-Amino-6-(5'-phosphoribosylamino)uracil <=> 5-Amino-6-(5'-phospho-D-ribitylamino)uracil. 5-Amino-6-(5'-phospho-D-ribitylamino)uracil + NADP+ <=> 5-Amino-6-(5'-phosphoribosylamino)uracil + NADPH + H+ (R03458, EC 1.1.1.193). Catalysed by diaminohydroxyphosphoribosylaminopyrimidine deaminase / 5-amino-6-(5-phosphoribosylamino)uracil reductase: ribD.
- 5-Amino-6-(5'-phospho-D-ribitylamino)uracil <=> 5-Amino-6-(1-D-ribitylamino)uracil. 5-Amino-6-(5'-phospho-D-ribitylamino)uracil + H2O <=> 5-Amino-6-(1-D-ribitylamino)uracil + Orthophosphate (R07280, EC 3.1.3.104). Catalysed by 5-amino-6-(5-phospho-D-ribitylamino)uracil phosphatase: DWB92_09180.
- 5-Amino-6-(1-D-ribitylamino)uracil + L-3,4-Dihydroxybutan-2-one 4-phosphate <=> 6,7-Dimethyl-8-(D-ribityl)lumazine. 5-Amino-6-(1-D-ribitylamino)uracil + L-3,4-Dihydroxybutan-2-one 4-phosphate <=> 6,7-Dimethyl-8-(D-ribityl)lumazine + 2 H2O + Orthophosphate (R04457, EC 2.5.1.78). Catalysed by 6,7-dimethyl-8-ribityllumazine synthase: DWB92_05330.
- 6,7-Dimethyl-8-(D-ribityl)lumazine <=> Riboflavin. 2 6,7-Dimethyl-8-(D-ribityl)lumazine <=> Riboflavin + 5-Amino-6-(1-D-ribitylamino)uracil (R00066, EC 2.5.1.9). Catalysed by riboflavin synthase: DWB92_05320.
- Riboflavin <=> FMN. ATP + Riboflavin <=> ADP + FMN (R00549, EC 2.7.1.26). Catalysed by riboflavin kinase / FMN adenylyltransferase: DWB92_07500.
- FMN <=> FAD. ATP + FMN <=> Diphosphate + FAD (R00161, EC 2.7.7.2). Catalysed by riboflavin kinase / FMN adenylyltransferase: DWB92_07500.
- 2-Methoxy-6-all-trans-polyprenyl-1,4-benzoquinol <=> 5-Methoxy-2-methyl-3-(all-trans-polyprenyl)benzene-1,4-diol. S-Adenosyl-L-methionine + 2-Methoxy-6-all-trans-polyprenyl-1,4-benzoquinol <=> S-Adenosyl-L-homocysteine + 5-Methoxy-2-methyl-3-(all-trans-polyprenyl)benzene-1,4-diol (R09737, EC 2.1.1.201). Catalysed by demethylmenaquinone methyltransferase / 2-methoxy-6-polyprenyl-1,4-benzoquinol methylase: DWB92_06685.
- Anthraniloyl-CoA <=> 2-Methylquinolin-4-ol. Anthraniloyl-CoA + 2 Malonyl-CoA <=> 2-Methylquinolin-4-ol + 3 CO2 + 3 CoA (R12049, EC 2.3.1.-). Catalysed by acyl carrier protein: DWB92_07725.
